One subsystem of L_delbrueckii_subsp_delbrueckii (behzadk/ParaGEM), a genome-scale metabolic model of an organism or community that the file does not name: 13 reactions and 10 genes.
The model file names no subsystems; reactions are grouped by the subsystem or pathway that their identifiers have in BiGG, VMH, KEGG or MetaCyc, so a group may be only a fragment of its pathway.

1. Aspartate kinase, EC 2.7.2.4
   L-Aspartate + ATP <-> 4-Phospho-L-aspartate + ADP  (cytosol)
   Genes: KRK22766_1

2. Aspartate-semialdehyde dehydrogenase, EC 1.2.1.11
   L-Aspartate 4-semialdehyde + Nicotinamide adenine dinucleotide phosphate + Phosphate <-> 4-Phospho-L-aspartate + H+ + Nicotinamide adenine dinucleotide phosphate - reduced  (cytosol)
   Genes: KRK27645_1

3. L-allo-threonine dehydrogenase, EC 1.1.1.381
   L-Allo-threonine + Nicotinamide adenine dinucleotide phosphate <-> L-2-Amino-3-oxobutanoate + H+ + Nicotinamide adenine dinucleotide phosphate - reduced  (cytosol)
   Genes: KRK24212_1

4. Homoserine dehydrogenase (NADPH), EC 1.1.1.3
   L-Homoserine + Nicotinamide adenine dinucleotide phosphate <-> L-Aspartate 4-semialdehyde + H+ + Nicotinamide adenine dinucleotide phosphate - reduced  (cytosol)

5. Dihydrodipicolinate synthase
   L-Aspartate 4-semialdehyde + Pyruvate -> 2,3-Dihydrodipicolinate + H+ + 2 H2O  (cytosol)
   Genes: KRK22769_1

6. Dihydrodipicolinate reductase (NADPH), EC 1.3.1.26
   2,3-Dihydrodipicolinate + H+ + Nicotinamide adenine dinucleotide phosphate - reduced -> Nicotinamide adenine dinucleotide phosphate + 2,3,4,5-Tetrahydrodipicolinate  (cytosol)
   Genes: KRK22771_1

7. Tetrahydrodipicolinate succinylase, EC 2.3.1.117
   H2O + Succinyl-CoA + 2,3,4,5-Tetrahydrodipicolinate -> Coenzyme A + N-Succinyl-2-L-amino-6-oxoheptanedioate  (cytosol)

8. Succinyldiaminopimelate transaminase, EC 2.6.1.17
   2-Oxoglutarate + N-Succinyl-LL-2,6-diaminoheptanedioate <-> L-Glutamate + N-Succinyl-2-L-amino-6-oxoheptanedioate  (cytosol)

9. Homoserine kinase, EC 2.7.1.39
   ATP + L-Homoserine -> ADP + H+ + O-Phospho-L-homoserine  (cytosol)
   Genes: KRK25454_1

10. Threonine synthase, EC 4.2.3.1
   H2O + O-Phospho-L-homoserine -> Phosphate + L-Threonine  (cytosol)
   Genes: KRK25455_1

11. Succinyl-diaminopimelate desuccinylase, EC 3.5.1.18
   H2O + N-Succinyl-LL-2,6-diaminoheptanedioate -> LL-2,6-Diaminoheptanedioate + Succinate  (cytosol)
   Genes: KRK25445_1

12. Diaminopimelate epimerase, EC 5.1.1.7
   LL-2,6-Diaminoheptanedioate <-> Meso-2,6-Diaminoheptanedioate  (cytosol)
   Genes: KRK22765_1

13. Diaminopimelate decarboxylase, EC 4.1.1.20
   Meso-2,6-Diaminoheptanedioate + H+ -> CO2 + L-Lysine  (cytosol)
   Genes: KRK27257_1

Subsystem: Threonine and Lysine Metabolism